A KEGG organism pathway
Organism: Rickettsia prowazekii RpGvF24 (Prokaryotes > Bacteria > Alphaproteobacteria > Rickettsia)
The steps and any description are KEGG's general ones. This genome's genes are matched to them by orthology.

[Reaction sequence 1]
Step 1: UMP <=> UDP. ATP + UMP <=> ADP + UDP (R00158, EC 2.7.4.22). Catalysed by uridylate kinase: pyrH (MA7_00750).
Step 2: UDP <=> UTP. ATP + UDP <=> ADP + UTP (R00156, EC 2.7.4.6). Catalysed by nucleoside-diphosphate kinase: ndk (MA7_00265).
Step 3: UTP => CTP. ATP + UTP + Ammonia <=> ADP + Orthophosphate + CTP (R00571, EC 6.3.4.2). Catalysed by CTP synthase: pyrG (MA7_01835). Alternatively: ATP + UTP + L-Glutamine + H2O <=> ADP + Orthophosphate + CTP + L-Glutamate (R00573, EC 6.3.4.2). Catalysed by CTP synthase: pyrG.
Step 4: CTP <=> CDP. ATP + CDP <=> ADP + CTP (R00570, EC 2.7.4.6). Catalysed by nucleoside-diphosphate kinase: ndk.

[Reaction sequence 2]
Step 1: Octanoyl-[acp] => [Lipoyl-carrier protein E2]-N6-octanoyl-L-lysine. Octanoyl-[acp] + Lipoyl-carrier protein E2 <=> [Lipoyl-carrier protein E2]-N6-octanoyl-L-lysine + Acyl-carrier protein (R12427, EC 2.3.1.181). Catalysed by lipoyl(octanoyl) transferase: MA7_04235.
Step 2: [Lipoyl-carrier protein E2]-N6-octanoyl-L-lysine => Enzyme N6-(dihydrolipoyl)lysine. [Lipoyl-carrier protein E2]-N6-octanoyl-L-lysine + [Fe-S] cluster scaffold protein carrying a [4Fe-4S]2+ cluster + 2 S-Adenosyl-L-methionine + 2 Reduced [2Fe-2S] ferredoxin + 8 H+ <=> Enzyme N6-(dihydrolipoyl)lysine + [Fe-S] cluster scaffold protein + 2 Hydrogen sulfide + 4 Fe2+ + 2 L-Methionine + 2 5'-Deoxyadenosine + 2 Oxidized [2Fe-2S] ferredoxin (R12423, EC 2.8.1.8). Catalysed by lipoyl synthase: MA7_03585.
Step 3: From the substrate of step 1: Octanoyl-[acp] => [Glycine cleavage system H]-N6-octanoyl-L-lysine. Octanoyl-[acp] + Glycine cleavage system H <=> [Glycine cleavage system H]-N6-octanoyl-L-lysine + Acyl-carrier protein (R12428, EC 2.3.1.181). Catalysed by lipoyl(octanoyl) transferase: MA7_04235.
Step 4: [Glycine cleavage system H]-N6-octanoyl-L-lysine => Dihydrolipoylprotein. [Glycine cleavage system H]-N6-octanoyl-L-lysine + [Fe-S] cluster scaffold protein carrying a [4Fe-4S]2+ cluster + 2 S-Adenosyl-L-methionine + 2 Reduced [2Fe-2S] ferredoxin + 8 H+ <=> Dihydrolipoylprotein + [Fe-S] cluster scaffold protein + 2 Hydrogen sulfide + 4 Fe2+ + 2 L-Methionine + 2 5'-Deoxyadenosine + 2 Oxidized [2Fe-2S] ferredoxin (R12424, EC 2.8.1.8). Catalysed by lipoyl synthase: MA7_03585.

[Reaction sequence 3 (genes listed for only part of it)]
Step 1: Malonyl-[acyl-carrier protein] => Malonyl-[acp] methyl ester. Reaction R09543. No gene is listed for this step.
Step 2: Malonyl-[acp] methyl ester => 3-Ketoglutaryl-[acp] methyl ester. Malonyl-[acp] methyl ester + Malonyl-[acyl-carrier protein] <=> 3-Ketoglutaryl-[acp] methyl ester + CO2 + Acyl-carrier protein (R10115, EC 2.3.1.179). Catalysed by 3-oxoacyl-[acyl-carrier-protein] synthase II: MA7_03700.
Step 3: 3-Ketoglutaryl-[acp] methyl ester => 3-Hydroxyglutaryl-[acp] methyl ester. 3-Ketoglutaryl-[acp] methyl ester + NADPH + H+ <=> 3-Hydroxyglutaryl-[acp] methyl ester + NADP+ (R10116, EC 1.1.1.100). Catalysed by 3-oxoacyl-[acyl-carrier protein] reductase: fabG (MA7_03690).
Step 4: 3-Hydroxyglutaryl-[acp] methyl ester => Enoylglutaryl-[acp] methyl ester. 3-Hydroxyglutaryl-[acp] methyl ester <=> Enoylglutaryl-[acp] methyl ester + H2O (R10117, EC 4.2.1.59). Catalysed by 3-hydroxyacyl-[acyl-carrier-protein] dehydratase: fabZ (MA7_00035).
Step 5: Enoylglutaryl-[acp] methyl ester => Glutaryl-[acp] methyl ester. Enoylglutaryl-[acp] methyl ester + NADPH + H+ <=> Glutaryl-[acp] methyl ester + NADP+ (R10118, EC 1.3.1.10). Catalysed by enoyl-[acyl-carrier protein] reductase I: MA7_01770.
Step 6: Glutaryl-[acp] methyl ester => 3-Ketopimeloyl-[acp] methyl ester. Glutaryl-[acp] methyl ester + Malonyl-[acyl-carrier protein] <=> 3-Ketopimeloyl-[acp] methyl ester + CO2 + Acyl-carrier protein (R10119, EC 2.3.1.179). Catalysed by 3-oxoacyl-[acyl-carrier-protein] synthase II: MA7_03700.
Step 7: 3-Ketopimeloyl-[acp] methyl ester => 3-Hydroxypimeloyl-[acp] methyl ester. 3-Ketopimeloyl-[acp] methyl ester + NADPH + H+ <=> 3-Hydroxypimeloyl-[acp] methyl ester + NADP+ (R10120, EC 1.1.1.100). Catalysed by 3-oxoacyl-[acyl-carrier protein] reductase: fabG.
Step 8: 3-Hydroxypimeloyl-[acp] methyl ester => Enoylpimeloyl-[acp] methyl ester. 3-Hydroxypimeloyl-[acp] methyl ester <=> Enoylpimeloyl-[acp] methyl ester + H2O (R10121, EC 4.2.1.59). Catalysed by 3-hydroxyacyl-[acyl-carrier-protein] dehydratase: fabZ.
Step 9: Enoylpimeloyl-[acp] methyl ester => Pimeloyl-[acyl-carrier protein] methyl ester. Enoylpimeloyl-[acp] methyl ester + NADPH + H+ <=> Pimeloyl-[acyl-carrier protein] methyl ester + NADP+ (R10122, EC 1.3.1.10). Catalysed by enoyl-[acyl-carrier protein] reductase I: MA7_01770.
Step 10: Pimeloyl-[acyl-carrier protein] methyl ester => Pimeloyl-[acyl-carrier protein]. Reaction R09725. No gene is listed for this step.

[Reaction sequence 4 (genes listed for only part of it)]
Step 1: Chorismate <=> 4-Hydroxybenzoate. Reaction R01302. No gene is listed for this step.
Step 2: 4-Hydroxybenzoate + all-trans-Polyprenyl diphosphate => 4-Hydroxy-3-polyprenylbenzoate. all-trans-Polyprenyl diphosphate + 4-Hydroxybenzoate <=> 4-Hydroxy-3-polyprenylbenzoate + Diphosphate (R05000, EC 2.5.1.39). Catalysed by 4-hydroxybenzoate polyprenyltransferase: ubiA (MA7_03290).
Step 3: 4-Hydroxy-3-polyprenylbenzoate => 2-Polyprenylphenol. 2-Polyprenylphenol + CO2 <=> 4-Hydroxy-3-polyprenylbenzoate (R04985, EC 4.1.1.98). Catalysed by 4-hydroxy-3-polyprenylbenzoate decarboxylase: MA7_03970; flavin prenyltransferase: MA7_02595.
Step 4: 2-Polyprenylphenol => 2-Polyprenyl-6-hydroxyphenol. Reaction R08768. No gene is listed for this step.
Step 5: 2-Polyprenyl-6-hydroxyphenol => 2-Polyprenyl-6-methoxyphenol. 2-Polyprenyl-6-hydroxyphenol + S-Adenosyl-L-methionine <=> 2-Polyprenyl-6-methoxyphenol + S-Adenosyl-L-homocysteine (R08769, EC 2.1.1.222). Catalysed by 2-polyprenyl-6-hydroxyphenyl methylase / 3-demethylubiquinone-9 3-methyltransferase: MA7_02985.
Step 6: 2-Polyprenyl-6-methoxyphenol => 2-Methoxy-6-all-trans-polyprenyl-1,4-benzoquinol. 2-Polyprenyl-6-methoxyphenol + Oxygen <=> 2-Methoxy-6-all-trans-polyprenyl-1,4-benzoquinol + H2O (R12658, EC 1.14.13.-). Catalysed by 2-octaprenyl-6-methoxyphenol hydroxylase: MA7_02680.
Step 7: 2-Methoxy-6-all-trans-polyprenyl-1,4-benzoquinol => 5-Methoxy-2-methyl-3-(all-trans-polyprenyl)benzene-1,4-diol. S-Adenosyl-L-methionine + 2-Methoxy-6-all-trans-polyprenyl-1,4-benzoquinol <=> S-Adenosyl-L-homocysteine + 5-Methoxy-2-methyl-3-(all-trans-polyprenyl)benzene-1,4-diol (R09737, EC 2.1.1.201). Catalysed by demethylmenaquinone methyltransferase / 2-methoxy-6-polyprenyl-1,4-benzoquinol methylase: ubiE (MA7_03260).
Step 8: 5-Methoxy-2-methyl-3-(all-trans-polyprenyl)benzene-1,4-diol => 3-Demethylubiquinol. 5-Methoxy-2-methyl-3-(all-trans-polyprenyl)benzene-1,4-diol + Reduced acceptor + Oxygen <=> 3-Demethylubiquinol + Acceptor + H2O (R12067, EC 1.14.99.60). Catalysed by 3-demethoxyubiquinol 3-hydroxylase: MA7_00925.
Step 9: 3-Demethylubiquinol => Ubiquinol. S-Adenosyl-L-methionine + 3-Demethylubiquinol <=> S-Adenosyl-L-homocysteine + Ubiquinol (R12657, EC 2.1.1.64). Catalysed by 2-polyprenyl-6-hydroxyphenyl methylase / 3-demethylubiquinone-9 3-methyltransferase: MA7_02985.

[Reaction sequence 5 (genes listed for only part of it)]
Step 1: L-Glutamate => L-Glutamyl-tRNA(Glu). tRNA(Glu) + L-Glutamate + ATP <=> L-Glutamyl-tRNA(Glu) + Diphosphate + AMP (R05578, EC 6.1.1.17). Catalysed by glutamyl-tRNA synthetase: MA7_01580, gltX (MA7_02990).
Step 2: L-Glutamyl-tRNA(Glu) => (S)-4-Amino-5-oxopentanoate. Reaction R04109. No gene is listed for this step.
Step 3: (S)-4-Amino-5-oxopentanoate => 5-Aminolevulinate. Reaction R02272. No gene is listed for this step.
Step 4: 5-Aminolevulinate => Porphobilinogen. 2 5-Aminolevulinate <=> Porphobilinogen + 2 H2O (R00036, EC 4.2.1.24). Catalysed by porphobilinogen synthase: MA7_02585.
Step 5: Porphobilinogen => Hydroxymethylbilane. 4 Porphobilinogen + H2O <=> Hydroxymethylbilane + 4 Ammonia (R00084, EC 2.5.1.61). Catalysed by hydroxymethylbilane synthase: hemC (MA7_02260).
Step 6: Hydroxymethylbilane => Uroporphyrinogen III. Reaction R03165. No gene is listed for this step.
Step 7: Uroporphyrinogen III => Coproporphyrinogen III. Uroporphyrinogen III <=> Coproporphyrinogen III + 4 CO2 (R03197, EC 4.1.1.37). Catalysed by uroporphyrinogen decarboxylase: hemE (MA7_04280).
Step 8: Coproporphyrinogen III => Protoporphyrinogen IX. Coproporphyrinogen III + Oxygen <=> Protoporphyrinogen IX + 2 CO2 + 2 H2O (R03220, EC 1.3.3.3). Catalysed by coproporphyrinogen III oxidase: MA7_04265.
Step 9: Protoporphyrinogen IX => Protoporphyrin. Protoporphyrinogen IX + 3 Acceptor <=> Protoporphyrin + 3 Reduced acceptor (R12605, EC 1.3.99.-). Catalysed by protoporphyrinogen IX oxidase: MA7_04270.
Step 10: Protoporphyrin => Heme. Protoporphyrin + Fe2+ <=> Heme + 2 H+ (R00310, EC 4.98.1.1). Catalysed by protoporphyrin/coproporphyrin ferrochelatase: hemH (MA7_04275).

[Reaction sequence 6 (genes listed for only part of it)]
Step 1: Tetrahydrofolate => 5,10-Methylenetetrahydrofolate. 5,10-Methylenetetrahydrofolate + Glycine + H2O <=> Tetrahydrofolate + L-Serine (R00945, EC 2.1.2.1). Catalysed by glycine hydroxymethyltransferase: glyA (MA7_03590).
Step 2: 5,10-Methylenetetrahydrofolate <=> 5,10-Methenyltetrahydrofolate. 5,10-Methylenetetrahydrofolate + NADP+ <=> 5,10-Methenyltetrahydrofolate + NADPH (R01220, EC 1.5.1.5). Catalysed by methylenetetrahydrofolate dehydrogenase (NADP+) / methenyltetrahydrofolate cyclohydrolase: MA7_02475.
Step 3: 5,10-Methenyltetrahydrofolate <=> 10-Formyltetrahydrofolate. 5,10-Methenyltetrahydrofolate + H2O <=> 10-Formyltetrahydrofolate + H+ (R01655, EC 3.5.4.9). Catalysed by methylenetetrahydrofolate dehydrogenase (NADP+) / methenyltetrahydrofolate cyclohydrolase: MA7_02475.
Step 4: 10-Formyltetrahydrofolate => Tetrahydrofolate. Reaction R00943. No gene is listed for this step.

[Reaction sequence 7 (genes listed for only part of it)]
Step 1: IMP => N6-(1,2-Dicarboxyethyl)-AMP. Reaction R01135. No gene is listed for this step.
Step 2: N6-(1,2-Dicarboxyethyl)-AMP => AMP. Reaction R01083. No gene is listed for this step.
Step 3: AMP => ADP. ATP + AMP <=> 2 ADP (R00127, EC 2.7.4.3). Catalysed by adenylate kinase: adk (MA7_03060).
Step 4: ADP => ATP. ATP + NDP <=> ADP + Nucleoside triphosphate (R00331, EC 2.7.4.6). Catalysed by nucleoside-diphosphate kinase: ndk.

[Further reactions]
- Demethylmenaquinol => Menaquinol. Demethylmenaquinol + S-Adenosyl-L-methionine <=> Menaquinol + S-Adenosyl-L-homocysteine (R09736, EC 2.1.1.163). Catalysed by demethylmenaquinone methyltransferase / 2-methoxy-6-polyprenyl-1,4-benzoquinol methylase: ubiE.
- Coproporphyrin III => Fe-coproporphyrin III. Fe-coproporphyrin III + 2 H+ <=> Coproporphyrin III + Fe2+ (R11329, EC 4.99.1.9). Catalysed by protoporphyrin/coproporphyrin ferrochelatase: hemH.
- Glycine => 5-Aminolevulinate. Succinyl-CoA + Glycine <=> 5-Aminolevulinate + CoA + CO2 (R00830, EC 2.3.1.37). Catalysed by 5-aminolevulinate synthase: MA7_04065.
- Dihydropteroate => Dihydrofolate. ATP + Dihydropteroate + L-Glutamate <=> ADP + Orthophosphate + Dihydrofolate (R02237, EC 6.3.2.12, 6.3.2.17). Catalysed by dihydrofolate synthase / folylpolyglutamate synthase: MA7_02570.
- UDP-glucose => UDP-glucuronate. UDP-glucose + H2O + 2 NAD+ <=> UDP-glucuronate + 2 NADH + 2 H+ (R00286, EC 1.1.1.22). Catalysed by UDPglucose 6-dehydrogenase: MA7_03770.
- L-Valine <=> 3-Methyl-2-oxobutanoic acid. L-Valine + 2-Oxoglutarate <=> 3-Methyl-2-oxobutanoic acid + L-Glutamate (R01214, EC 2.6.1.42). Catalysed by branched-chain amino acid aminotransferase: MA7_02075.
- Dephospho-CoA => CoA. ATP + Dephospho-CoA <=> ADP + CoA (R00130, EC 2.7.1.24). Catalysed by dephospho-CoA kinase: coaE (MA7_03535).
- Heme => Heme O. Heme + H2O + trans,trans-Farnesyl diphosphate <=> Heme O + Diphosphate (R07411, EC 2.5.1.141). Catalysed by heme o synthase: MA7_01680.
- Heme O => Heme A. Heme O + H2O + 2 Acceptor <=> Heme A + 2 Reduced acceptor (R07412, EC 1.17.99.9). Catalysed by heme a synthase: MA7_01245.
- GTP => 7,8-Dihydroneopterin 3'-triphosphate. GTP + H2O <=> 7,8-Dihydroneopterin 3'-triphosphate + Formate (R00424, EC 3.5.4.16). Catalysed by GTP cyclohydrolase IA: folE (MA7_01850).
- 7,8-Dihydroneopterin 3'-triphosphate => 6-Pyruvoyltetrahydropterin. 7,8-Dihydroneopterin 3'-triphosphate <=> 6-Pyruvoyltetrahydropterin + Triphosphate (R04286, EC 4.2.3.12). Catalysed by 6-pyruvoyltetrahydropterin/6-carboxytetrahydropterin synthase: MA7_00860.
- NAD+ => NADP+. ATP + NAD+ <=> ADP + NADP+ (R00104, EC 2.7.1.23). Catalysed by NAD+ kinase: ppnK (MA7_02135).
- Tetrahydrofolate <=> THF-L-glutamate. ATP + Tetrahydrofolate + L-Glutamate <=> ADP + Orthophosphate + THF-L-glutamate (R00942, EC 6.3.2.17). Catalysed by dihydrofolate synthase / folylpolyglutamate synthase: MA7_02570.
- Enzyme N6-(dihydrolipoyl)lysine <=> Enzyme N6-(lipoyl)lysine. Enzyme N6-(dihydrolipoyl)lysine + NAD+ <=> Enzyme N6-(lipoyl)lysine + NADH + H+ (R07618, EC 1.8.1.4). Catalysed by dihydrolipoyl dehydrogenase: MA7_02230, MA7_03895.
- L-Methionine => S-Adenosyl-L-methionine. Orthophosphate + Diphosphate + S-Adenosyl-L-methionine <=> ATP + L-Methionine + H2O (R00177, EC 2.5.1.6). Catalysed by S-adenosylmethionine synthetase: MA7_03760.
- L-Cysteine => [Enzyme]-S-sulfanylcysteine. [Enzyme]-cysteine + L-Cysteine <=> [Enzyme]-S-sulfanylcysteine + L-Alanine (R07460, EC 2.8.1.7). Catalysed by cysteine desulfurase: MA7_02345, MA7_02350.
- THF-polyglutamate <=> THF-polyglutamate. ATP + THF-polyglutamate(n) + L-Glutamate <=> ADP + Orthophosphate + THF-polyglutamate(n+1) (R04241, EC 6.3.2.17). Catalysed by dihydrofolate synthase / folylpolyglutamate synthase: MA7_02570.

The pathway described above: Biosynthesis of cofactors - Rickettsia prowazekii RpGvF24
KEGG pathway rpv01240
Class: Pathway map

[Modules complete in this genome]
- Pyrimidine ribonucleotide biosynthesis, UMP => UDP/UTP,CDP/CTP (M00052)
- Lipoic acid biosynthesis, plants and bacteria, octanoyl-ACP => dihydrolipoyl-E2/H (M00881)
